Sphingolipid metabolism in Escherichia coli H30
Subsystem of AGORA2 Escherichia coli H30, a genome-scale metabolic model of Escherichia coli H30, version 2.01. It holds 13 reactions and 8 genes.

1. N-Acetyl-D-galactosaminyl-(N-acetylneuraminyl)-D-galactosyl-D-glucosylceramide Hydrolase
   N-Acetyl-D-galactosaminyl-1,4-beta-N-acetylneuraminyl-2,3-alpha-D- galactosyl-1,4-beta-D-glucosylceramide + H2O ⇌ N-acetylneuraminate + GA2  (cytosol)
   Genes: WP_000871478.1

2. (N-Acetylneuraminyl)-D-galactosyl-D-glucosylceramide hydrolase
   beta-D-Galactosyl-1,4-beta-D-glucosylceramide + N-acetylneuraminate ⇌ alpha-N-acetylneuraminosyl-(2->3)-beta-D-galactosyl-(1->4)-beta-D-glucosylceramide(1-) + H2O  (cytosol)
   Genes: WP_000871478.1

3. beta-D-Galactosyl-1,4-beta-D-glucosylceramide galactohydrolase
   beta-D-Galactosyl-1,4-beta-D-glucosylceramide + H2O ⇌ D-Galactose + D-glucosyl-N-acylsphingosine  (cytosol)
   Genes: ECH30_RS0110360 or WP_000177947.1

4. beta-D-Galactosyl-1,4-beta-D-glucosylceramide galactohydrolase
   beta-D-Galactosyl-1,4-beta-D-glucosylceramide + H2O ⇌ beta D-Galactose + D-glucosyl-N-acylsphingosine  (cytosol)
   Genes: ECH30_RS0110360 or WP_000177947.1

5. Phosphatidate Phosphatase, EC 3.1.3.4
   ceramide 1-phosphate(2-) + H2O → N-acylsphingosine + phosphate  (cytosol)
   Genes: WP_001302045.1

6. Sphingomyelin Synthase (Homo Sapiens)
   N-acylsphingosine + Phosphatidylcholine → diglyceride + sphingomyelin betaine  (cytosol)
   Genes: WP_000461646.1

7. Sphingomyelin Phosphodiesterase, EC 3.1.4.12
   H2O + sphingomyelin betaine → choline phosphate(1-) + N-acylsphingosine + H+  (cytosol)
   Genes: ECH30_RS0113185

8. S-Adenosyl-L-Methionine:Phosphodimethylethanolamine N-Methyltransferase, EC 2.1.1.103
   Phosphodimethylethanolamine + S-Adenosyl-L-methionine ⇌ S-Adenosyl-L-homocysteine + choline phosphate(1-)  (cytosol)
   Genes: WP_000139116.1

9. S-Adenosyl-L-Methionine:Methylethanolamine Phosphate N-Methyltransferase, EC 2.1.1.103
   N-methylethanolaminium phosphate(1-) + S-Adenosyl-L-methionine ⇌ Phosphodimethylethanolamine + S-Adenosyl-L-homocysteine + 2 H+  (cytosol)
   Genes: WP_000139116.1

10. Phosphatidate Phosphatase, EC 3.1.3.4
   H2O + sphingosine 1-phosphate(1-) → phosphate + sphingosine(1+)  (cytosol)
   Genes: WP_001302045.1

11. Sialidase, Cytosol (Neu2)
   N-acetylneuraminosyl-D-galactosyl-N-acetyl-D-galactosaminyl-(N-acetylneuraminosyl)-D-galactosyl-D-glucosylceramide dianion + H2O → N-acetylneuraminate + ganglioside GM1  (cytosol)
   Genes: WP_000871478.1

12. Serine C-Palmitoyltransferase, EC 2.3.1.50
   H+ + Palmitoyl-CoA (n-C16:0CoA) + L-serine → (2S)-1-hydroxy-3-oxooctadecan-2-aminium + CO2 + CoA  (cytosol)
   Genes: WP_000184851.1

13. 3-Sn-Phosphatidate Phosphohydrolase Sphingolipid Metabolism, EC 3.1.3.4
   H2O + (2S,3R)-2-azaniumyl-3-hydroxyoctadecyl phosphate → phosphate + sphinganine(1+)  (cytosol)
   Genes: WP_001302045.1

Genes: WP_000871478.1, ECH30_RS0110360, WP_000177947.1, WP_001302045.1, ECH30_RS0113185, WP_000184851.1, WP_000461646.1, WP_000139116.1